Pathway: Microbial metabolism in diverse environments - Enterobacter sp. JBIWA008 (part 2 of 2)
KEGG pathway env01120
Organism: Enterobacter sp. JBIWA008 (Prokaryotes > Bacteria > Enterobacteria > Enterobacter)
Derived from the reference map by orthology, which does not show that the pathway is active here.
Only part of this genome's gene assignments is listed here.

Further reactions
* Pyruvate <=> Acetyl-CoA. Pyruvate + CoA + NAD+ <=> Acetyl-CoA + CO2 + NADH + H+ (R00209, EC 1.2.1.104). Catalysed by pyruvate dehydrogenase E1 component: aceE (KGP24_03935); dihydrolipoyl dehydrogenase: lpdA (KGP24_03945); pyruvate dehydrogenase E2 component (dihydrolipoyllysine-residue acetyltransferase): aceF (KGP24_03940).
* Pyruvate <=> Acetyl-CoA. Acetyl-CoA + Formate <=> CoA + Pyruvate (R00212, EC 2.3.1.54). Catalysed by formate C-acetyltransferase: pflB (KGP24_07815), pflB (KGP24_20365).
* Pyruvate + Succinate semialdehyde <=> 2,4-Dihydroxyhept-2-enedioate. Succinate semialdehyde + Pyruvate <=> 2,4-Dihydroxyhept-2-enedioate (R01647, EC 4.1.2.52). Catalysed by 4-hydroxy-2-oxoheptanedioate aldolase: hpaI (KGP24_03070).
* Succinate semialdehyde <=> Succinate. Succinate semialdehyde + NAD+ + H2O <=> Succinate + NADH + H+ (R00713, EC 1.2.1.16, 1.2.1.24). Catalysed by succinate-semialdehyde dehydrogenase: sad (KGP24_11875).
* Succinate semialdehyde <=> Succinate. Succinate semialdehyde + NADP+ + H2O <=> Succinate + NADPH + H+ (R00714, EC 1.2.1.16). Catalysed by succinate-semialdehyde dehydrogenase: sad.
* L-Glutamate <=> L-Glutamine. 2 L-Glutamate + NADP+ <=> L-Glutamine + 2-Oxoglutarate + NADPH + H+ (R00114, EC 1.4.1.13). Catalysed by glutamate synthase (NADPH) large chain: gltB.
* 2-Oxoglutarate <=> Succinyl-CoA. 2-Oxoglutarate + CoA + NAD+ <=> Succinyl-CoA + CO2 + NADH + H+ (R08549, EC 1.2.1.105). Catalysed by 2-oxoglutarate dehydrogenase E1 component: sucA (KGP24_06830); dihydrolipoyl dehydrogenase: lpdA; 2-oxoglutarate dehydrogenase E2 component (dihydrolipoamide succinyltransferase): odhB (KGP24_06835).
* L-Glutamate <=> L-Glutamyl-tRNA(Glu). tRNA(Glu) + L-Glutamate + ATP <=> L-Glutamyl-tRNA(Glu) + Diphosphate + AMP (R05578, EC 6.1.1.17). Catalysed by glutamyl-tRNA synthetase: gltX (KGP24_16380).
* L-Glutamyl-tRNA(Glu) <=> (S)-4-Amino-5-oxopentanoate. L-Glutamyl-tRNA(Glu) + NADPH + H+ <=> (S)-4-Amino-5-oxopentanoate + tRNA(Glu) + NADP+ (R04109, EC 1.2.1.70). Catalysed by glutamyl-tRNA reductase: hemA (KGP24_13390).
* 5-Aminolevulinate <=> Porphobilinogen. 2 5-Aminolevulinate <=> Porphobilinogen + 2 H2O (R00036, EC 4.2.1.24). Catalysed by porphobilinogen synthase: hemB (KGP24_04980).
* Porphobilinogen <=> Hydroxymethylbilane. 4 Porphobilinogen + H2O <=> Hydroxymethylbilane + 4 Ammonia (R00084, EC 2.5.1.61). Catalysed by hydroxymethylbilane synthase: hemC (KGP24_22290).
* Hydroxymethylbilane <=> Uroporphyrinogen III. Hydroxymethylbilane <=> Uroporphyrinogen III + H2O (R03165, EC 4.2.1.75). Catalysed by uroporphyrinogen-III synthase: hemD (KGP24_22295).
* Uroporphyrinogen III <=> Precorrin 2. 2 S-Adenosyl-L-methionine + Uroporphyrinogen III <=> 2 S-Adenosyl-L-homocysteine + Precorrin 2 (R03194, EC 2.1.1.107). Catalysed by uroporphyrin-III C-methyltransferase / precorrin-2 dehydrogenase / sirohydrochlorin ferrochelatase: cobA (KGP24_18420), cobA (KGP24_21540); uroporphyrin-III C-methyltransferase: hemX (KGP24_22300).
* Precorrin 2 <=> Sirohydrochlorin. Precorrin 2 + NAD+ <=> Sirohydrochlorin + NADH + H+ (R03947, EC 1.3.1.76). Catalysed by uroporphyrin-III C-methyltransferase / precorrin-2 dehydrogenase / sirohydrochlorin ferrochelatase: cobA.
* Isocitrate <=> Glyoxylate. Isocitrate <=> Succinate + Glyoxylate (R00479, EC 4.1.3.1). Catalysed by isocitrate/methylisocitrate lyase: aceA (KGP24_01420).
* D-Ribose 5-phosphate <=> 5-Phospho-alpha-D-ribose 1-diphosphate. ATP + D-Ribose 5-phosphate <=> AMP + 5-Phospho-alpha-D-ribose 1-diphosphate (R01049, EC 2.7.6.1). Catalysed by ribose-phosphate pyrophosphokinase: prs (KGP24_13405).
* L-Serine <=> O-Acetyl-L-serine. L-Serine + Acetyl-CoA <=> O-Acetyl-L-serine + CoA (R00586, EC 2.3.1.30). Catalysed by serine O-acetyltransferase: cysE (KGP24_00935).
* L-Serine <=> 5,10-Methylenetetrahydromethanopterin. L-Serine + 5,6,7,8-Tetrahydromethanopterin <=> 5,10-Methylenetetrahydromethanopterin + Glycine + H2O (R09099, EC 2.1.2.1). Catalysed by glycine hydroxymethyltransferase: KGP24_16965.
* 2-Phospho-D-glycerate <=> 3-Phospho-D-glycerate (R01518, EC 5.4.2.11). Catalysed by 2,3-bisphosphoglycerate-dependent phosphoglycerate mutase: gpmA (KGP24_06970); 2,3-bisphosphoglycerate-dependent phosphoglycerate mutase: gpmB (KGP24_03380).
* S-Formylglutathione <=> Formate. S-Formylglutathione + H2O <=> Formate + Glutathione (R00527, EC 3.1.2.12). Catalysed by S-formylglutathione hydrolase: fghA (KGP24_15485).
* D-Gluconic acid <=> 6-Phospho-D-gluconate. ATP + D-Gluconic acid <=> ADP + 6-Phospho-D-gluconate (R01737, EC 2.7.1.12). Catalysed by gluconokinase: gntK (KGP24_01685).
* 2-Dehydro-3-deoxy-D-gluconate <=> (4S)-4,6-Dihydroxy-2,5-dioxohexanoate. 2-Dehydro-3-deoxy-D-gluconate + NAD+ <=> (4S)-4,6-Dihydroxy-2,5-dioxohexanoate + NADH + H+ (R01542, EC 1.1.1.127). Catalysed by 2-dehydro-3-deoxy-D-gluconate 5-dehydrogenase: kduD (KGP24_18775).
* 2-Oxohept-3-enedioate <=> 2,4-Dihydroxyhept-2-enedioate. 2-Oxohept-3-enedioate + H2O <=> 2,4-Dihydroxyhept-2-enedioate (R04132, EC 4.2.1.-). Catalysed by 2-oxo-hept-3-ene-1,7-dioate hydratase: hpaH (KGP24_03075).
* 3-Hydroxypimeloyl-CoA <=> 3-Oxopimeloyl-CoA. 3-Hydroxypimeloyl-CoA + NAD+ <=> 3-Oxopimeloyl-CoA + NADH + H+ (R05305, EC 1.1.1.35). Catalysed by 3-hydroxyacyl-CoA dehydrogenase / enoyl-CoA hydratase / 3-hydroxybutyryl-CoA epimerase: fadJ; 3-hydroxyacyl-CoA dehydrogenase / enoyl-CoA hydratase / 3-hydroxybutyryl-CoA epimerase / enoyl-CoA isomerase: fadB.
* 3-Oxopimeloyl-CoA <=> Glutaryl-CoA. 3-Oxopimeloyl-CoA + CoA <=> Glutaryl-CoA + Acetyl-CoA (R05586, EC 2.3.1.16). Catalysed by acetyl-CoA acyltransferase: fadI, fadA.
* 5-Hydroxyisourate <=> 5-Hydroxy-2-oxo-4-ureido-2,5-dihydro-1H-imidazole-5-carboxylate. 5-Hydroxyisourate + H2O <=> 5-Hydroxy-2-oxo-4-ureido-2,5-dihydro-1H-imidazole-5-carboxylate (R06601, EC 3.5.2.17). Catalysed by 5-hydroxyisourate hydrolase: uraH (KGP24_00270), uraH (KGP24_08220).
* (S)-Allantoin <=> Allantoate. (S)-Allantoin + H2O <=> Allantoate (R02425, EC 3.5.2.5). Catalysed by allantoinase: puuE (KGP24_08245).
* Urea <=> HCO3- + Ammonia. Urea + 2 H2O <=> HCO3- + 2 Ammonia (R13420, EC 3.5.1.5). Catalysed by urease subunit alpha: ureC (KGP24_19760); urease subunit beta: KGP24_19755.
* Ammonia <=> L-Glutamine. ATP + L-Glutamate + Ammonia <=> ADP + Orthophosphate + L-Glutamine (R00253, EC 6.3.1.2). Catalysed by glutamine synthetase: glnA (KGP24_22925).
* (S)-Allantoin <=> (R)(-)-Allantoin (R03925, EC 5.1.99.3). Catalysed by allantoin racemase: hpxA (KGP24_08240).
* Dimethyl sulfide <=> Dimethyl sulfoxide. Dimethyl sulfide + Menaquinone + H2O <=> Dimethyl sulfoxide + Menaquinol (R09501, EC 1.8.5.3). Catalysed by anaerobic dimethyl sulfoxide reductase subunit B: dmsB (KGP24_07790).
* 3'-Phosphoadenylyl sulfate <=> Adenylyl sulfate. 3'-Phosphoadenylyl sulfate + H2O <=> Adenylyl sulfate + Orthophosphate (R00508, EC 3.1.3.7). Catalysed by 3'(2'), 5'-bisphosphate nucleotidase: cysQ (KGP24_02440).
* O-Succinyl-L-homoserine + Hydrogen sulfide <=> L-Homocysteine + Succinate (R01288, EC 2.5.1.48). Catalysed by cystathionine gamma-synthase: metB (KGP24_22610).
* Thiosulfate <=> Sulfite. Thiosulfate + Cyanide ion <=> Sulfite + Thiocyanate (R01931, EC 2.8.1.1). Catalysed by thiosulfate/3-mercaptopyruvate sulfurtransferase: sseA (KGP24_16870); thiosulfate sulfurtransferase: glpE (KGP24_21730).
* D-Glucose 1-phosphate <=> UDP-glucose. UTP + D-Glucose 1-phosphate <=> Diphosphate + UDP-glucose (R00289, EC 2.7.7.9). Catalysed by UTP--glucose-1-phosphate uridylyltransferase: galU (KGP24_13255), galF (KGP24_15000).
* UDP-glucose <=> UDP-glucuronate. UDP-glucose + H2O + 2 NAD+ <=> UDP-glucuronate + 2 NADH + 2 H+ (R00286, EC 1.1.1.22). Catalysed by UDPglucose 6-dehydrogenase: ugd (KGP24_14910).
* O-Phospho-L-serine <=> L-Serine. O-Phospho-L-serine + H2O <=> L-Serine + Orthophosphate (R00582, EC 3.1.3.3). Catalysed by phosphoserine phosphatase: serB (KGP24_03335).
* (R)-Lactate <=> Pyruvate. (R)-Lactate + NAD+ <=> Pyruvate + NADH + H+ (R00704, EC 1.1.1.28). Catalysed by D-lactate dehydrogenase (quinone): dld (KGP24_15355).
* Ethanol <=> Acetaldehyde. Ethanol + NAD+ <=> Acetaldehyde + NADH + H+ (R00754, EC 1.1.1.1). Catalysed by acetaldehyde dehydrogenase / alcohol dehydrogenase: adhE.
* D-Fructose 1-phosphate <=> Glycerone phosphate. D-Fructose 1-phosphate <=> Glycerone phosphate + D-Glyceraldehyde (R02568, EC 4.1.2.13). Catalysed by fructose-bisphosphate aldolase, class I: fbaB.
* D-Glucose 1-phosphate <=> alpha-D-Glucose. D-Glucose 1-phosphate + H2O <=> alpha-D-Glucose + Orthophosphate (R00947, EC 3.1.3.10). Catalysed by glucose-1-phosphatase: yihX (KGP24_22870).
* alpha-D-Glucose <=> beta-D-Glucose (R01602, EC 5.1.3.3). Catalysed by aldose 1-epimerase: galM (KGP24_06975).
* beta-D-Glucose <=> beta-D-Glucose 6-phosphate. ATP + beta-D-Glucose <=> ADP + beta-D-Glucose 6-phosphate (R01600, EC 2.7.1.2). Catalysed by glucokinase: glk (KGP24_16320).
* alpha-D-Glucose <=> alpha-D-Glucose 6-phosphate. ATP + alpha-D-Glucose <=> ADP + alpha-D-Glucose 6-phosphate (R01786, EC 2.7.1.2). Catalysed by glucokinase: glk.
* D-Glucose 1-phosphate <=> alpha-D-Glucose 6-phosphate (R00959, EC 5.4.2.2). Catalysed by phosphoglucomutase: pgm (KGP24_06720).
* Butanal <=> Butanoyl-CoA. Butanal + CoA + NAD+ <=> Butanoyl-CoA + NADH + H+ (R01172, EC 1.2.1.10). Catalysed by acetaldehyde dehydrogenase / alcohol dehydrogenase: adhE.
* myo-Inositol <=> 2,4,6/3,5-Pentahydroxycyclohexanone. myo-Inositol + NAD+ <=> 2,4,6/3,5-Pentahydroxycyclohexanone + NADH + H+ (R01183, EC 1.1.1.18). Catalysed by myo-inositol 2-dehydrogenase / D-chiro-inositol 1-dehydrogenase: iolG (KGP24_16755).
* 2-Deoxy-5-keto-D-gluconic acid <=> 2-Deoxy-5-keto-D-gluconic acid 6-phosphate. 2-Deoxy-5-keto-D-gluconic acid + ATP <=> 2-Deoxy-5-keto-D-gluconic acid 6-phosphate + ADP (R05661, EC 2.7.1.92). Catalysed by 5-dehydro-2-deoxygluconokinase: iolC (KGP24_16730).
* Benzoyl phosphate <=> Benzoate. Benzoyl phosphate + H2O <=> Benzoate + Orthophosphate (R01421, EC 3.6.1.7). Catalysed by acylphosphatase: yccX (KGP24_08110).
* D-Glucuronate <=> D-Fructuronate (R01482, EC 5.3.1.12). Catalysed by glucuronate isomerase: uxaC.
* Pyridoxamine <=> Pyridoxal. Pyridoxamine + H2O + Oxygen <=> Pyridoxal + Ammonia + Hydrogen peroxide (R01710, EC 1.4.3.5). Catalysed by pyridoxamine 5'-phosphate oxidase: pdxH (KGP24_10615).
* Pyridoxine <=> Pyridoxal. Pyridoxine + Oxygen <=> Pyridoxal + Hydrogen peroxide (R01711, EC 1.4.3.5). Catalysed by pyridoxamine 5'-phosphate oxidase: pdxH.
* L-Homoserine <=> O-Phospho-L-homoserine. ATP + L-Homoserine <=> ADP + O-Phospho-L-homoserine (R01771, EC 2.7.1.39). Catalysed by homoserine kinase: thrB (KGP24_03435).
* L-Threonine <=> Glycine. L-Threonine <=> Glycine + Acetaldehyde (R00751, EC 4.1.2.48). Catalysed by threonine aldolase: ltaE (KGP24_07650).
* L-Homoserine <=> L-Aspartate 4-semialdehyde. L-Homoserine + NAD+ <=> L-Aspartate 4-semialdehyde + NADH + H+ (R01773, EC 1.1.1.3). Catalysed by bifunctional aspartokinase / homoserine dehydrogenase 1: thrA.
* L-Homoserine <=> L-Aspartate 4-semialdehyde. L-Homoserine + NADP+ <=> L-Aspartate 4-semialdehyde + NADPH + H+ (R01775, EC 1.1.1.3). Catalysed by bifunctional aspartokinase / homoserine dehydrogenase 1: thrA.
* L-Rhamnulose <=> L-Rhamnulose 1-phosphate. ATP + L-Rhamnulose <=> ADP + L-Rhamnulose 1-phosphate (R03014, EC 2.7.1.5). Catalysed by rhamnulokinase: rhaB (KGP24_22765).
* L-Rhamnulose 1-phosphate <=> (S)-Lactaldehyde + Glycerone phosphate. L-Rhamnulose 1-phosphate <=> Glycerone phosphate + (S)-Lactaldehyde (R02263, EC 4.1.2.19). Catalysed by rhamnulose-1-phosphate aldolase: rhaD (KGP24_22775).
* 4-Hydroxyphenylacetate <=> 3,4-Dihydroxyphenylacetate. 4-Hydroxyphenylacetate + Oxygen + NADH + H+ <=> 3,4-Dihydroxyphenylacetate + NAD+ + H2O (R02698, EC 1.14.14.9). Catalysed by flavin reductase (NADH): KGP24_03050.
* N-Succinyl-LL-2,6-diaminoheptanedioate <=> LL-2,6-Diaminoheptanedioate. N-Succinyl-LL-2,6-diaminoheptanedioate + H2O <=> Succinate + LL-2,6-Diaminoheptanedioate (R02734, EC 3.5.1.18). Catalysed by succinyl-diaminopimelate desuccinylase: dapE (KGP24_16585).
* LL-2,6-Diaminoheptanedioate <=> meso-2,6-Diaminoheptanedioate (R02735, EC 5.1.1.7). Catalysed by diaminopimelate epimerase: dapF (KGP24_22270).
* 7-Methyl-3-oxo-6-octenoyl-CoA <=> 5-Methylhex-4-enoyl-CoA + Acetyl-CoA. 7-Methyl-3-oxo-6-octenoyl-CoA + CoA <=> 5-Methylhex-4-enoyl-CoA + Acetyl-CoA (R08091, EC 2.3.1.16). Catalysed by acetyl-CoA acyltransferase: fadI, fadA.
* (2E)-5-Methylhexa-2,4-dienoyl-CoA <=> 3-Hydroxy-5-methylhex-4-enoyl-CoA. (2E)-5-Methylhexa-2,4-dienoyl-CoA + H2O <=> 3-Hydroxy-5-methylhex-4-enoyl-CoA (R08093, EC 4.2.1.17). Catalysed by 3-hydroxyacyl-CoA dehydrogenase / enoyl-CoA hydratase / 3-hydroxybutyryl-CoA epimerase: fadJ; 3-hydroxyacyl-CoA dehydrogenase / enoyl-CoA hydratase / 3-hydroxybutyryl-CoA epimerase / enoyl-CoA isomerase: fadB.
* 3-Hydroxy-5-methylhex-4-enoyl-CoA <=> 5-Methyl-3-oxo-4-hexenoyl-CoA. 3-Hydroxy-5-methylhex-4-enoyl-CoA + NAD+ <=> 5-Methyl-3-oxo-4-hexenoyl-CoA + NADH + H+ (R08094, EC 1.1.1.35). Catalysed by 3-hydroxyacyl-CoA dehydrogenase / enoyl-CoA hydratase / 3-hydroxybutyryl-CoA epimerase: fadJ; 3-hydroxyacyl-CoA dehydrogenase / enoyl-CoA hydratase / 3-hydroxybutyryl-CoA epimerase / enoyl-CoA isomerase: fadB.
* 5-Methyl-3-oxo-4-hexenoyl-CoA <=> 3-Methylcrotonyl-CoA. 5-Methyl-3-oxo-4-hexenoyl-CoA + CoA <=> 3-Methylcrotonyl-CoA + Acetyl-CoA (R08095, EC 2.3.1.16). Catalysed by acetyl-CoA acyltransferase: fadI, fadA.
* O-Phospho-L-serine <=> 3-Phosphonooxypyruvate. O-Phospho-L-serine + 2-Oxoglutarate <=> 3-Phosphonooxypyruvate + L-Glutamate (R04173, EC 2.6.1.52). Catalysed by phosphoserine aminotransferase: serC (KGP24_07835).
* 2,3,4,5-Tetrahydrodipicolinate <=> (2S,4S)-4-Hydroxy-2,3,4,5-tetrahydrodipicolinate. 2,3,4,5-Tetrahydrodipicolinate + NAD+ + H2O <=> (2S,4S)-4-Hydroxy-2,3,4,5-tetrahydrodipicolinate + NADH + H+ (R04198, EC 1.17.1.8). Catalysed by 4-hydroxy-tetrahydrodipicolinate reductase: dapB (KGP24_03570).
* 2,3,4,5-Tetrahydrodipicolinate <=> (2S,4S)-4-Hydroxy-2,3,4,5-tetrahydrodipicolinate. 2,3,4,5-Tetrahydrodipicolinate + NADP+ + H2O <=> (2S,4S)-4-Hydroxy-2,3,4,5-tetrahydrodipicolinate + NADPH + H+ (R04199, EC 1.17.1.8). Catalysed by 4-hydroxy-tetrahydrodipicolinate reductase: dapB.
* 2,3,4,5-Tetrahydrodipicolinate <=> N-Succinyl-2-L-amino-6-oxoheptanedioate. Succinyl-CoA + 2,3,4,5-Tetrahydrodipicolinate + H2O <=> CoA + N-Succinyl-2-L-amino-6-oxoheptanedioate (R04365, EC 2.3.1.117). Catalysed by 2,3,4,5-tetrahydropyridine-2,6-dicarboxylate N-succinyltransferase: dapD (KGP24_04155).
* trans-3-Chloro-2-propene-1-ol <=> trans-3-Chloroallyl aldehyde. trans-3-Chloro-2-propene-1-ol + NAD+ <=> trans-3-Chloroallyl aldehyde + NADH + H+ (R05233, EC 1.1.1.1). Catalysed by acetaldehyde dehydrogenase / alcohol dehydrogenase: adhE.
* cis-3-Chloro-2-propene-1-ol <=> cis-3-Chloroallyl aldehyde. cis-3-Chloro-2-propene-1-ol + NAD+ <=> cis-3-Chloroallyl aldehyde + NADH + H+ (R05234, EC 1.1.1.1). Catalysed by acetaldehyde dehydrogenase / alcohol dehydrogenase: adhE.
* Benzoylacetyl-CoA <=> Benzoyl-CoA. Benzoylacetyl-CoA + CoA <=> Benzoyl-CoA + Acetyl-CoA (R05506, EC 2.3.1.16). Catalysed by acetyl-CoA acyltransferase: fadI, fadA.
* 1-Hydroxymethylnaphthalene <=> 1-Naphthaldehyde. 1-Hydroxymethylnaphthalene + NAD+ <=> 1-Naphthaldehyde + NADH + H+ (R06917, EC 1.1.1.1). Catalysed by acetaldehyde dehydrogenase / alcohol dehydrogenase: adhE.
* (2-Naphthyl)methanol <=> 2-Naphthaldehyde. (2-Naphthyl)methanol + NAD+ <=> 2-Naphthaldehyde + NADH + H+ (R06927, EC 1.1.1.1). Catalysed by acetaldehyde dehydrogenase / alcohol dehydrogenase: adhE.
* Trinitrotoluene <=> 4-Hydroxylamino-2,6-dinitrotoluene. Trinitrotoluene + 2 NADPH + 2 H+ <=> 4-Hydroxylamino-2,6-dinitrotoluene + 2 NADP+ + H2O (R08014, EC 1.-.-.-). Catalysed by nitroreductase / dihydropteridine reductase: nfsB (KGP24_06050).
* Trinitrotoluene <=> 4-Hydroxylamino-2,6-dinitrotoluene. Trinitrotoluene + 2 NADH + 2 H+ <=> 4-Hydroxylamino-2,6-dinitrotoluene + 2 NAD+ + H2O (R08017, EC 1.-.-.-). Catalysed by nitroreductase / dihydropteridine reductase: nfsB.
* Trinitrotoluene <=> 2-Hydroxylamino-4,6-dinitrotoluene. Trinitrotoluene + 2 NADH + 2 H+ <=> 2-Hydroxylamino-4,6-dinitrotoluene + 2 NAD+ + H2O (R08042, EC 1.-.-.-). Catalysed by nitroreductase / dihydropteridine reductase: nfsB.
* 1D-chiro-Inositol <=> 1-Keto-D-chiro-inositol. 1D-chiro-Inositol + NAD+ <=> 1-Keto-D-chiro-inositol + NADH + H+ (R09951, EC 1.1.1.369). Catalysed by myo-inositol 2-dehydrogenase / D-chiro-inositol 1-dehydrogenase: iolG.
* Methanesulfonic acid <=> Sulfite. Methanesulfonic acid + Reduced FMN + Oxygen <=> FMN + Sulfite + H2O + Formaldehyde (R10206, EC 1.14.14.34, 1.14.14.5). Catalysed by alkanesulfonate monooxygenase: ssuD (KGP24_07970).
* Oxamate <=> Ammonia + Oxalate. Oxamate + H2O <=> Oxalate + Ammonia (R11617, EC 3.5.1.126). Catalysed by oxamate amidohydrolase: hpxW (KGP24_08280).
* 3,24-Dioxocholest-4-en-26-oyl-CoA <=> 3-Oxochol-4-en-24-oyl-CoA. 3,24-Dioxocholest-4-en-26-oyl-CoA + CoA <=> 3-Oxochol-4-en-24-oyl-CoA + Propanoyl-CoA (R13467, EC 2.3.1.16). Catalysed by acetyl-CoA acyltransferase: fadI, fadA.
* 3,22-Dioxochol-4-en-24-oyl-CoA <=> 3-Oxopregnene-20-carboxyl-CoA. 3,22-Dioxochol-4-en-24-oyl-CoA + CoA <=> 3-Oxopregnene-20-carboxyl-CoA + Acetyl-CoA (R13471, EC 2.3.1.16). Catalysed by acetyl-CoA acyltransferase: fadI, fadA.
* 3-[(3aS,4S,5R,7aS)-5-Hydroxy-7a-methyl-1-oxooctahydro-1H-inden-4-yl]-3-oxopropanoyl-CoA <=> (3aS,4S,5R,7aS)-5-Hydroxy-7a-methyl-1-oxooctahydro-1H-indene-4-carboxyl-CoA + Acetyl-CoA. 3-[(3aS,4S,5R,7aS)-5-Hydroxy-7a-methyl-1-oxooctahydro-1H-inden-4-yl]-3-oxopropanoyl-CoA + CoA <=> (3aS,4S,5R,7aS)-5-Hydroxy-7a-methyl-1-oxooctahydro-1H-indene-4-carboxyl-CoA + Acetyl-CoA (R13479, EC 2.3.1.16). Catalysed by acetyl-CoA acyltransferase: fadI, fadA.
* 9-Carboxy-6-methyl-3,7-dioxononanoyl-CoA <=> 7-Carboxy-4-methyl-5-oxoheptanoyl-CoA. 9-Carboxy-6-methyl-3,7-dioxononanoyl-CoA + CoA <=> 7-Carboxy-4-methyl-5-oxoheptanoyl-CoA + Acetyl-CoA (R13483, EC 2.3.1.16). Catalysed by acetyl-CoA acyltransferase: fadI, fadA.

Other genes on the map
* fdx (KGP24_16895): ferredoxin, 2Fe-2S [K04755]

Modules complete in this genome
* Pentose phosphate pathway, non-oxidative phase, fructose-6P => ribose-5P (M00007)
* Entner-Doudoroff pathway, glucose-6P => glyceraldehyde-3P + pyruvate (M00008)
* Assimilatory sulfate reduction, sulfate => H2S (M00176)
* Dissimilatory nitrate reduction, nitrate => ammonia (M00530)
* Phosphate acetyltransferase-acetate kinase pathway, acetyl-CoA => acetate (M00579)
* CAM (Crassulacean acid metabolism), dark (M00168)
